One subsystem of Oxford Tomato Core Model (taritkonuntakiet/dphil-fba-models), a genome-scale metabolic model of an organism or community that the file does not name: 8 reactions.

- 0.1 aATP + L-ASPARTATE + 0.1 H+ + 0.9 ATP -> L-BETA-ASPARTYL-P + 0.8 ADP + 0.2 aADP in the plastid. ASPARTATEKIN-RXN:Aspartate kinase (EC 2.7.2.4), no gene assigned.
- L-BETA-ASPARTYL-P + H+ + NADPH -> Pi + NADP + L-ASPARTATE-SEMIALDEHYDE in the plastid. ASPARTATE-SEMIALDEHYDE-DEHYDROGENASE-RXN:Aspartate-semialdehyde dehydrogenase (EC 1.2.1.11), no gene assigned.
- Pyruvate + L-ASPARTATE-SEMIALDEHYDE -> 2 H2O + 2-3-DIHYDRODIPICOLINATE + H+ in the plastid. DIHYDRODIPICSYN-RXN:dihydrodipicolinate synthase (EC 4.2.1.52), no gene assigned.
- H+ + NADPH + 2-3-DIHYDRODIPICOLINATE -> NADP + DELTA1-PIPERIDEINE-2-6-DICARBOXYLATE in the plastid. DIHYDROPICRED-RXN:Dihydrodipicolinate reductase (EC 1.3.1.26), no gene assigned.
- H+ + DELTA1-PIPERIDEINE-2-6-DICARBOXYLATE + L-Glutamate + H2O -> LL-DIAMINOPIMELATE + 2-KETOGLUTARATE in the plastid. RXN-7737:NIL (EC 2.6.1.-), no gene assigned.
- LL-DIAMINOPIMELATE -> MESO-DIAMINOPIMELATE in the plastid. DIAMINOPIMEPIM-RXN:Diaminopimelate epimerase (EC 5.1.1.7), no gene assigned.
- MESO-DIAMINOPIMELATE + H+ -> L-Lysine + CARBON-DIOXIDE in the plastid. DIAMINOPIMDECARB-RXN:Diaminopimelate decarboxylase (EC 4.1.1.20), no gene assigned.
- NADH + 2-3-DIHYDRODIPICOLINATE + H+ -> DELTA1-PIPERIDEINE-2-6-DICARBOXYLATE + NAD in the plastid. DIHYDROPICRED-RXN:Dihydrodipicolinate reductase (EC 1.3.1.26), no gene assigned.

Subsystem: lysinebiosynthesisVI